Microbial metabolism in diverse environments - Terrilactibacillus sp. S3-3
KEGG pathway tei01120
Organism: Terrilactibacillus sp. S3-3 (Prokaryotes > Bacteria > Bacilli > Terrilactibacillus)
Projected from a reference pathway through KEGG orthologs, so not all of it need apply to this organism.
Only part of this genome's gene assignments is listed here.
Class: Pathway map

Reactions
* Acetyl-CoA <=> Malonyl-CoA. ATP + Acetyl-CoA + HCO3- <=> ADP + Orthophosphate + Malonyl-CoA (R00742, EC 6.4.1.2). Catalysed by acetyl-CoA carboxylase carboxyl transferase subunit alpha: accA (QS257_07465).
* Crotonoyl-CoA <=> (S)-3-Hydroxybutanoyl-CoA. (S)-3-Hydroxybutanoyl-CoA <=> Crotonoyl-CoA + H2O (R03026, EC 4.2.1.17). Catalysed by enoyl-CoA hydratase: QS257_02305.
* Acetoacetyl-CoA <=> Acetyl-CoA. 2 Acetyl-CoA <=> CoA + Acetoacetyl-CoA (R00238, EC 2.3.1.16, 2.3.1.9). Catalysed by acetyl-CoA C-acetyltransferase: QS257_00210, QS257_17215; acetyl-CoA acyltransferase: QS257_15945.
* Oxaloacetate <=> (S)-Malate. (S)-Malate + NAD+ <=> Oxaloacetate + NADH + H+ (R00342, EC 1.1.1.37). Catalysed by malate dehydrogenase: mdh (QS257_07505).
* 2-Oxoglutarate <=> L-Glutamate. L-Glutamate + NADP+ + H2O <=> 2-Oxoglutarate + Ammonia + NADPH + H+ (R00248, EC 1.4.1.13). Catalysed by glutamate synthase (NADPH) small chain: QS257_18235.
* 3-Phospho-D-glycerate <=> 3-Phospho-D-glyceroyl phosphate. ATP + 3-Phospho-D-glycerate <=> ADP + 3-Phospho-D-glyceroyl phosphate (R01512, EC 2.7.2.3). Catalysed by phosphoglycerate kinase: QS257_16475.
* D-Glyceraldehyde 3-phosphate <=> Glycerone phosphate (R01015, EC 5.3.1.1). Catalysed by triosephosphate isomerase (TIM): tpiA (QS257_16470).
* D-Fructose 1,6-bisphosphate <=> D-Fructose 6-phosphate. D-Fructose 1,6-bisphosphate + H2O <=> D-Fructose 6-phosphate + Orthophosphate (R00762, EC 3.1.3.11). Catalysed by fructose-1,6-bisphosphatase II: glpX (QS257_19235).
* D-Erythrose 4-phosphate + D-Fructose 6-phosphate <=> Sedoheptulose 7-phosphate + D-Glyceraldehyde 3-phosphate. Sedoheptulose 7-phosphate + D-Glyceraldehyde 3-phosphate <=> D-Erythrose 4-phosphate + D-Fructose 6-phosphate (R08575, EC 2.2.1.2). Catalysed by transaldolase: fsa (QS257_19250).
* D-Xylulose 5-phosphate <=> D-Ribulose 5-phosphate. D-Ribulose 5-phosphate <=> D-Xylulose 5-phosphate (R01529, EC 5.1.3.1). Catalysed by ribulose-phosphate 3-epimerase: rpe (QS257_13740).
* D-Glucono-1,5-lactone 6-phosphate <=> 6-Phospho-D-gluconate. D-Glucono-1,5-lactone 6-phosphate + H2O <=> 6-Phospho-D-gluconate (R02035, EC 3.1.1.31). Catalysed by 6-phosphogluconolactonase: QS257_02870.
* 2-(1,2-Epoxy-1,2-dihydrophenyl)acetyl-CoA <=> 2-Oxepin-2(3H)-ylideneacetyl-CoA (R09837, EC 5.3.3.18). Catalysed by 2-(1,2-epoxy-1,2-dihydrophenyl)acetyl-CoA isomerase: QS257_11345.
* 3-Oxo-5,6-dehydrosuberyl-CoA <=> 5-Carboxy-2-pentenoyl-CoA. 3-Oxo-5,6-dehydrosuberyl-CoA + CoA <=> 5-Carboxy-2-pentenoyl-CoA + Acetyl-CoA (R09839, EC 2.3.1.223). Catalysed by 2-(1,2-epoxy-1,2-dihydrophenyl)acetyl-CoA isomerase: QS257_11345.
* (3S)-3-Hydroxyadipyl-CoA <=> 3-Oxoadipyl-CoA. (3S)-3-Hydroxyadipyl-CoA + NAD+ <=> 3-Oxoadipyl-CoA + NADH + H+ (R06941, EC 1.1.1.157). Catalysed by 3-hydroxybutyryl-CoA dehydrogenase: QS257_11280, QS257_12020, QS257_17210.
* 3-Oxoadipyl-CoA <=> Succinyl-CoA. Succinyl-CoA + Acetyl-CoA <=> CoA + 3-Oxoadipyl-CoA (R00829, EC 2.3.1.16). Catalysed by acetyl-CoA acyltransferase: QS257_15945.
* Acetate <=> Acetyl-CoA. ATP + Acetate + CoA <=> AMP + Diphosphate + Acetyl-CoA (R00235, EC 6.2.1.1). Catalysed by acetyl-CoA synthetase: QS257_19960.
* 10-Formyltetrahydrofolate <=> 5,10-Methenyltetrahydrofolate. 5,10-Methenyltetrahydrofolate + H2O <=> 10-Formyltetrahydrofolate + H+ (R01655, EC 3.5.4.9). Catalysed by methylenetetrahydrofolate dehydrogenase (NADP+) / methenyltetrahydrofolate cyclohydrolase: folD (QS257_09550).
* 5,10-Methenyltetrahydrofolate <=> 5,10-Methylenetetrahydrofolate. 5,10-Methylenetetrahydrofolate + NADP+ <=> 5,10-Methenyltetrahydrofolate + NADPH (R01220, EC 1.5.1.5). Catalysed by methylenetetrahydrofolate dehydrogenase (NADP+) / methenyltetrahydrofolate cyclohydrolase: folD.
* Cadaverine <=> 5-Aminopentanal. Cadaverine + 2-Oxoglutarate <=> 5-Aminopentanal + L-Glutamate (R12214, EC 2.6.1.82). Catalysed by putrescine aminotransferase: QS257_20750.
* (2R)-3-Sulfolactate <=> 3-Sulfopyruvate. (2R)-3-Sulfolactate + NAD+ <=> 3-Sulfopyruvate + NADH + H+ (R07136, EC 1.1.1.37). Catalysed by malate dehydrogenase: mdh.
* 3-Oxopropanoate <=> Acetyl-CoA. 3-Oxopropanoate + CoA + NAD+ <=> Acetyl-CoA + CO2 + NADH + H+ (R00705, EC 1.2.1.18, 1.2.1.27). Catalysed by malonate-semialdehyde dehydrogenase (acetylating) / methylmalonate-semialdehyde dehydrogenase: QS257_02340.
* 3-Oxopropanoate <=> Acetyl-CoA. 3-Oxopropanoate + CoA + NADP+ <=> Acetyl-CoA + CO2 + NADPH + H+ (R00706, EC 1.2.1.18). Catalysed by malonate-semialdehyde dehydrogenase (acetylating) / methylmalonate-semialdehyde dehydrogenase: QS257_02340.
* Adenylyl sulfate <=> 3'-Phosphoadenylyl sulfate. ATP + Adenylyl sulfate <=> ADP + 3'-Phosphoadenylyl sulfate (R00509, EC 2.7.1.25). Catalysed by adenylylsulfate kinase: cysC (QS257_11470).
* 2-Oxo-2,3-dihydrofuran-5-acetate <=> 3-Oxoadipate. 2-Oxo-2,3-dihydrofuran-5-acetate + H2O <=> 3-Oxoadipate (R02991, EC 3.1.1.24). Catalysed by 3-oxoadipate enol-lactonase: QS257_18800.
* Acetaldehyde <=> Acetate. Acetaldehyde + NAD+ + H2O <=> Acetate + NADH + H+ (R00710, EC 1.2.1.3). Catalysed by aldehyde dehydrogenase (NAD+): QS257_04110.
* Pyruvate <=> Acetyl-CoA. Pyruvate + CoA + NAD+ <=> Acetyl-CoA + CO2 + NADH + H+ (R00209, EC 1.2.1.104). Catalysed by pyruvate dehydrogenase E1 component subunit alpha: pdhA (QS257_14360).
* (S)-3-Hydroxybutanoyl-CoA <=> Acetoacetyl-CoA. (S)-3-Hydroxybutanoyl-CoA + NADP+ <=> Acetoacetyl-CoA + NADPH + H+ (R01976, EC 1.1.1.157). Catalysed by 3-hydroxybutyryl-CoA dehydrogenase: QS257_11280, QS257_12020, QS257_17210.
* L-Glutamate <=> L-Glutamine. 2 L-Glutamate + NADP+ <=> L-Glutamine + 2-Oxoglutarate + NADPH + H+ (R00114, EC 1.4.1.13). Catalysed by glutamate synthase (NADPH) small chain: QS257_18235.
* 4-Aminobutanoate <=> Succinate semialdehyde. 4-Aminobutanoate + 2-Oxoglutarate <=> Succinate semialdehyde + L-Glutamate (R01648, EC 2.6.1.19). Catalysed by 4-aminobutyrate aminotransferase: QS257_02945.
* (S)-4-Amino-5-oxopentanoate <=> 5-Aminolevulinate. 5-Aminolevulinate <=> (S)-4-Amino-5-oxopentanoate (R02272, EC 5.4.3.8). Catalysed by glutamate-1-semialdehyde 2,1-aminomutase: hemL (QS257_07995).
* Hydroxymethylbilane <=> Uroporphyrinogen III. Hydroxymethylbilane <=> Uroporphyrinogen III + H2O (R03165, EC 4.2.1.75). Catalysed by uroporphyrinogen-III synthase: QS257_07980.
* Uroporphyrinogen III <=> Precorrin 2. 2 S-Adenosyl-L-methionine + Uroporphyrinogen III <=> 2 S-Adenosyl-L-homocysteine + Precorrin 2 (R03194, EC 2.1.1.107). Catalysed by uroporphyrin-III C-methyltransferase: cobA (QS257_11455).
* L-Serine <=> O-Acetyl-L-serine. L-Serine + Acetyl-CoA <=> O-Acetyl-L-serine + CoA (R00586, EC 2.3.1.30). Catalysed by serine O-acetyltransferase: cysE (QS257_00755).
* 2-Phospho-D-glycerate <=> 3-Phospho-D-glycerate (R01518, EC 5.4.2.11). Catalysed by 2,3-bisphosphoglycerate-dependent phosphoglycerate mutase: gpmA (QS257_09950).
* S-(Hydroxymethyl)glutathione <=> S-Formylglutathione. S-(Hydroxymethyl)glutathione + NAD+ <=> S-Formylglutathione + NADH + H+ (R06983, EC 1.1.1.284). Catalysed by S-(hydroxymethyl)glutathione dehydrogenase / alcohol dehydrogenase: QS257_10850.
* L-Aspartate 4-semialdehyde <=> (2S,4S)-4-Hydroxy-2,3,4,5-tetrahydrodipicolinate. L-Aspartate 4-semialdehyde + Pyruvate <=> (2S,4S)-4-Hydroxy-2,3,4,5-tetrahydrodipicolinate + H2O (R10147, EC 4.3.3.7). Catalysed by 4-hydroxy-tetrahydrodipicolinate synthase: dapA (QS257_13200).
* 3-Oxopimeloyl-CoA <=> Glutaryl-CoA. 3-Oxopimeloyl-CoA + CoA <=> Glutaryl-CoA + Acetyl-CoA (R05586, EC 2.3.1.16). Catalysed by acetyl-CoA acyltransferase: QS257_15945.
* Ammonia <=> L-Glutamine. ATP + L-Glutamate + Ammonia <=> ADP + Orthophosphate + L-Glutamine (R00253, EC 6.3.1.2). Catalysed by glutamine synthetase: glnA (QS257_12950).
* Acrylic acid <=> Acrylamide. Acrylic acid + Ammonia <=> Acrylamide + H2O (R05551, EC 3.5.1.4). Catalysed by amidase: QS257_09925.
* O-Succinyl-L-homoserine + Hydrogen sulfide <=> L-Homocysteine + Succinate (R01288, EC 2.5.1.48). Catalysed by cystathionine gamma-synthase: QS257_03375.
* Thiosulfate <=> Sulfite. Thiosulfate + Cyanide ion <=> Sulfite + Thiocyanate (R01931, EC 2.8.1.1). Catalysed by thiosulfate/3-mercaptopyruvate sulfurtransferase: QS257_15330.
* D-Glucose 1-phosphate <=> UDP-glucose. UTP + D-Glucose 1-phosphate <=> Diphosphate + UDP-glucose (R00289, EC 2.7.7.9). Catalysed by UTP--glucose-1-phosphate uridylyltransferase: galU (QS257_18750).
* UDP-glucose <=> UDP-glucuronate. UDP-glucose + H2O + 2 NAD+ <=> UDP-glucuronate + 2 NADH + 2 H+ (R00286, EC 1.1.1.22). Catalysed by UDPglucose 6-dehydrogenase: QS257_18755.
* Ethanol <=> Acetaldehyde. Ethanol + NADP+ <=> Acetaldehyde + NADPH + H+ (R00746, EC 1.1.1.2). Catalysed by alcohol dehydrogenase (NADP+): QS257_04045.
* Ethanol <=> Acetaldehyde. Ethanol + NAD+ <=> Acetaldehyde + NADH + H+ (R00754, EC 1.1.1.1). Catalysed by S-(hydroxymethyl)glutathione dehydrogenase / alcohol dehydrogenase: QS257_10850.
* Benzoyl phosphate <=> Benzoate. Benzoyl phosphate + H2O <=> Benzoate + Orthophosphate (R01421, EC 3.6.1.7). Catalysed by acylphosphatase: QS257_08515.
* L-Homoserine <=> O-Phospho-L-homoserine. ATP + L-Homoserine <=> ADP + O-Phospho-L-homoserine (R01771, EC 2.7.1.39). Catalysed by homoserine kinase: thrB (QS257_16220).
* (S)-Lactate <=> Pyruvate. (S)-Lactate + NAD+ <=> Pyruvate + NADH + H+ (R00703, EC 1.1.1.27). Catalysed by L-lactate dehydrogenase: QS257_04210.
* N-Succinyl-LL-2,6-diaminoheptanedioate <=> LL-2,6-Diaminoheptanedioate. N-Succinyl-LL-2,6-diaminoheptanedioate + H2O <=> Succinate + LL-2,6-Diaminoheptanedioate (R02734, EC 3.5.1.18). Catalysed by succinyl-diaminopimelate desuccinylase: QS257_04195.
* LL-2,6-Diaminoheptanedioate <=> meso-2,6-Diaminoheptanedioate (R02735, EC 5.1.1.7). Catalysed by diaminopimelate epimerase: dapF (QS257_15715).
* 3-Hydroxy-3-(4-methylpent-3-en-1-yl)glutaryl-CoA <=> 7-Methyl-3-oxo-6-octenoyl-CoA. 3-Hydroxy-3-(4-methylpent-3-en-1-yl)glutaryl-CoA <=> 7-Methyl-3-oxo-6-octenoyl-CoA + Acetate (R08090, EC 4.1.3.4). Catalysed by hydroxymethylglutaryl-CoA lyase: QS257_11250.
* 7-Methyl-3-oxo-6-octenoyl-CoA <=> 5-Methylhex-4-enoyl-CoA + Acetyl-CoA. 7-Methyl-3-oxo-6-octenoyl-CoA + CoA <=> 5-Methylhex-4-enoyl-CoA + Acetyl-CoA (R08091, EC 2.3.1.16). Catalysed by acetyl-CoA acyltransferase: QS257_15945.
* 5-Methyl-3-oxo-4-hexenoyl-CoA <=> 3-Methylcrotonyl-CoA. 5-Methyl-3-oxo-4-hexenoyl-CoA + CoA <=> 3-Methylcrotonyl-CoA + Acetyl-CoA (R08095, EC 2.3.1.16). Catalysed by acetyl-CoA acyltransferase: QS257_15945.
* Chloroacetaldehyde <=> Chloroacetic acid. Chloroacetaldehyde + NAD+ + H2O <=> Chloroacetic acid + NADH + H+ (R05286, EC 1.2.1.3). Catalysed by aldehyde dehydrogenase (NAD+): QS257_04110.
* trans-3-Chloro-2-propene-1-ol <=> trans-3-Chloroallyl aldehyde. trans-3-Chloro-2-propene-1-ol + NAD+ <=> trans-3-Chloroallyl aldehyde + NADH + H+ (R05233, EC 1.1.1.1). Catalysed by S-(hydroxymethyl)glutathione dehydrogenase / alcohol dehydrogenase: QS257_10850.
* trans-3-Chloroallyl aldehyde <=> trans-3-Chloroacrylic acid. trans-3-Chloroallyl aldehyde + H2O <=> trans-3-Chloroacrylic acid + 2 H+ (R05237, EC 1.2.1.3). Catalysed by aldehyde dehydrogenase (NAD+): QS257_04110.
* cis-3-Chloro-2-propene-1-ol <=> cis-3-Chloroallyl aldehyde. cis-3-Chloro-2-propene-1-ol + NAD+ <=> cis-3-Chloroallyl aldehyde + NADH + H+ (R05234, EC 1.1.1.1). Catalysed by S-(hydroxymethyl)glutathione dehydrogenase / alcohol dehydrogenase: QS257_10850.
* cis-3-Chloroallyl aldehyde <=> cis-3-Chloroacrylic acid. cis-3-Chloroallyl aldehyde + H2O <=> cis-3-Chloroacrylic acid + 2 H+ (R05238, EC 1.2.1.3). Catalysed by aldehyde dehydrogenase (NAD+): QS257_04110.
* Benzoylacetyl-CoA <=> Benzoyl-CoA. Benzoylacetyl-CoA + CoA <=> Benzoyl-CoA + Acetyl-CoA (R05506, EC 2.3.1.16). Catalysed by acetyl-CoA acyltransferase: QS257_15945.
* 1-Hydroxymethylnaphthalene <=> 1-Naphthaldehyde. 1-Hydroxymethylnaphthalene + NAD+ <=> 1-Naphthaldehyde + NADH + H+ (R06917, EC 1.1.1.1). Catalysed by S-(hydroxymethyl)glutathione dehydrogenase / alcohol dehydrogenase: QS257_10850.
* (2-Naphthyl)methanol <=> 2-Naphthaldehyde. (2-Naphthyl)methanol + NAD+ <=> 2-Naphthaldehyde + NADH + H+ (R06927, EC 1.1.1.1). Catalysed by S-(hydroxymethyl)glutathione dehydrogenase / alcohol dehydrogenase: QS257_10850.
* 2-Phenylacetamide <=> Phenylacetic acid. 2-Phenylacetamide + H2O <=> Phenylacetic acid + Ammonia (R02540, EC 3.5.1.4). Catalysed by amidase: QS257_09925.
* Benzamide <=> Benzoate. Benzamide + H2O <=> Benzoate + Ammonia (R05590, EC 3.5.1.4). Catalysed by amidase: QS257_09925.
* Methanesulfonic acid <=> Sulfite. Methanesulfonic acid + Reduced FMN + Oxygen <=> FMN + Sulfite + H2O + Formaldehyde (R10206, EC 1.14.14.34, 1.14.14.5). Catalysed by FMN reductase: QS257_02720; alkanesulfonate monooxygenase: QS257_12605.
* 3,24-Dioxocholest-4-en-26-oyl-CoA <=> 3-Oxochol-4-en-24-oyl-CoA. 3,24-Dioxocholest-4-en-26-oyl-CoA + CoA <=> 3-Oxochol-4-en-24-oyl-CoA + Propanoyl-CoA (R13467, EC 2.3.1.16). Catalysed by acetyl-CoA acyltransferase: QS257_15945.
* 3,22-Dioxochol-4-en-24-oyl-CoA <=> 3-Oxopregnene-20-carboxyl-CoA. 3,22-Dioxochol-4-en-24-oyl-CoA + CoA <=> 3-Oxopregnene-20-carboxyl-CoA + Acetyl-CoA (R13471, EC 2.3.1.16). Catalysed by acetyl-CoA acyltransferase: QS257_15945.
* 3-[(3aS,4S,5R,7aS)-5-Hydroxy-7a-methyl-1-oxooctahydro-1H-inden-4-yl]-3-oxopropanoyl-CoA <=> (3aS,4S,5R,7aS)-5-Hydroxy-7a-methyl-1-oxooctahydro-1H-indene-4-carboxyl-CoA + Acetyl-CoA. 3-[(3aS,4S,5R,7aS)-5-Hydroxy-7a-methyl-1-oxooctahydro-1H-inden-4-yl]-3-oxopropanoyl-CoA + CoA <=> (3aS,4S,5R,7aS)-5-Hydroxy-7a-methyl-1-oxooctahydro-1H-indene-4-carboxyl-CoA + Acetyl-CoA (R13479, EC 2.3.1.16). Catalysed by acetyl-CoA acyltransferase: QS257_15945.
* 9-Carboxy-6-methyl-3,7-dioxononanoyl-CoA <=> 7-Carboxy-4-methyl-5-oxoheptanoyl-CoA. 9-Carboxy-6-methyl-3,7-dioxononanoyl-CoA + CoA <=> 7-Carboxy-4-methyl-5-oxoheptanoyl-CoA + Acetyl-CoA (R13483, EC 2.3.1.16). Catalysed by acetyl-CoA acyltransferase: QS257_15945.

Other genes on the map
* QS257_04875: CaiB/BaiF CoA-transferase family protein [K01796; EC 5.1.99.4]

Related pathways
* Glycolysis / Gluconeogenesis; Citrate cycle (TCA cycle); Pentose phosphate pathway; Fructose and mannose metabolism; Ascorbate and aldarate metabolism; Purine metabolism; Glycine, serine and threonine metabolism; Lysine biosynthesis; Lysine degradation; Phenylalanine metabolism; Benzoate degradation; Inositol phosphate metabolism; Pyruvate metabolism; Chloroalkane and chloroalkene degradation; Naphthalene degradation; Aminobenzoate degradation; Glyoxylate and dicarboxylate metabolism; Styrene degradation; Methane metabolism; Carbon fixation by Calvin cycle; Other carbon fixation pathways; Nicotinate and nicotinamide metabolism; Pinene, camphor and geraniol degradation; Nitrogen metabolism; Sulfur metabolism
